767031.3 (emmamglass/PATHGENN): Glycolysis / Gluconeogenesis
Organism: Prevotella denticola F0289
22 reactions and 30 genes.
The model file names no subsystems; reactions are grouped by the subsystem or pathway that their identifiers have in BiGG, VMH, KEGG or MetaCyc, so a group may be only a fragment of its pathway.
Identifiers like rch:RUM_09930 are KEGG genes, often of other species, which seem to stand in for this genome's matching genes.

- ATP + CoA + Acetate → Acetyl-CoA + PPi + AMP + H+ in the cytosol. Acetyl-Coa Synthetase (EC 6.2.1.1), encoded by rch:RUM_09930 or pdn:HMPREF9137_0471.
- Pyruvate + 2 Oxidizedferredoxin + CoA ⇌ 2 Reducedferredoxin + CO2 + Acetyl-CoA + H+ in the cytosol. pyruvate synthase (EC 1.2.7.-, 1.2.7.1), encoded by pdn:HMPREF9137_0543 or pdn:HMPREF9137_1524 or pdn:HMPREF9137_1431 or pdn:HMPREF9137_1430 or pdn:HMPREF9137_0542 or ccoh:SAMEA4530647_2228.
- 3-Phosphoglycerate ⇌ 2-Phospho-D-glycerate in the cytosol. 2-Phospho-D-glycerate 2,3-phosphomutase (EC 5.4.2.1, 5.4.2.11, 5.4.2.12), encoded by pje:CRM71_12930 or pdn:HMPREF9137_0769.
- 2-Phospho-D-glycerate ⇌ Phosphoenolpyruvate + H2O in the cytosol. 14-3-2-protein (EC 4.2.1.11), encoded by pdn:HMPREF9137_1277.
- ADP + Phosphoenolpyruvate + H+ ⇌ ATP + Pyruvate in the cytosol. ATP:pyruvate 2-O-phosphotransferase (EC 2.7.1.40), encoded by pdn:HMPREF9137_0096.
- ATP + Oxaloacetate ⇌ ADP + CO2 + Phosphoenolpyruvate in the cytosol. ATP:oxaloacetate carboxy-lyase (transphosphorylating) (EC 4.1.1.49), encoded by pdn:HMPREF9137_0477.
- ATP + 3-Phosphoglycerate ⇌ ADP + 1,3-Bisphospho-D-glycerate in the cytosol. 3-PGK (EC 2.7.2.3), encoded by pdn:HMPREF9137_2344.
- NAD + Glyceraldehyde3-phosphate + Phosphate ⇌ NADH + 1,3-Bisphospho-D-glycerate + H+ in the cytosol. 3-phosphoglyceraldehyde dehydrogenase (EC 1.2.1.12, 1.2.1.59), encoded by pdn:HMPREF9137_1475.
- D-Glucose ⇌ beta-D-Glucose in the cytosol. Aldose 1-epimerase (EC 5.1.3.3), encoded by pdn:HMPREF9137_1884 or pdn:HMPREF9137_1652 or pdn:HMPREF9137_1999.
- beta-D-Glucose + ATP ⇌ beta-D-Glucose 6-phosphate + ADP + H+ in the cytosol. Glucokinase (EC 2.7.1.1, 2.7.1.2), encoded by pdn:HMPREF9137_1347 or myl:C3E77_01360.
- D-glucose-6-phosphate ⇌ beta-D-Glucose 6-phosphate in the cytosol. Glucose-6-Phosphate Isomerase (EC 5.1.3.15, 5.3.1.9), encoded by pdn:HMPREF9137_1698.
- beta-D-Glucose 6-phosphate ⇌ D-fructose-6-phosphate in the cytosol. Glucose-6-Phosphate Isomerase (EC 5.3.1.9), encoded by pdn:HMPREF9137_1698.
- Glucose-1-phosphate ⇌ D-glucose-6-phosphate in the cytosol. Phosphoglucomutase (EC 5.4.2.2, 5.4.2.5), encoded by salx:SALLE_v1c03860 or pdn:HMPREF9137_2410.
- Ethanol + NAD ⇌ NADH + H+ + Acetaldehyde in the cytosol. ALCOHOL-DEHYDROG-RXN (EC 1.1.1.1, 1.1.1.71), encoded by lli:uc509_1501.
- H2O + Glucose-1-phosphate → Phosphate + ALPHA-D-GLUCOSE in the cytosol. Alpha-D-Glucose-1-Phosphate Phosphohydrolase (EC 3.1.3.10), encoded by pdn:HMPREF9137_2455.
- ATP + ALPHA-D-GLUCOSE ⇌ ADP + H+ + 6-O-phosphonato-alpha-D-glucopyranose in the cytosol. ATP:alpha-D-glucose 6-phosphotransferase (EC 2.7.1.1, 2.7.1.2), encoded by pdn:HMPREF9137_1347 or myl:C3E77_01360.
- 6-O-phosphonato-alpha-D-glucopyranose ⇌ 6-O-phosphonato-beta-D-fructofuranose in the cytosol. RXN-6182 (EC 5.3.1.9), encoded by pdn:HMPREF9137_1698.
- 6-O-phosphonato-beta-D-fructofuranose + ATP ⇌ ADP + H+ + 1,6-di-O-phosphonato-beta-D-fructofuranose in the cytosol. 6-phosphofructokinase (EC 2.7.1.11), encoded by pdn:HMPREF9137_1011.
- 1,6-di-O-phosphonato-beta-D-fructofuranose ⇌ Glycerone-phosphate + Glyceraldehyde3-phosphate in the cytosol. 1,6-Diphosphofructose aldolase (EC 4.1.2.13), encoded by pdn:HMPREF9137_0052.
- Glyceraldehyde3-phosphate ⇌ Glycerone-phosphate in the cytosol. Triosephosphate Isomerase (EC 5.3.1.1), encoded by peo:AS203_08950.
- H2O + 1,6-di-O-phosphonato-beta-D-fructofuranose ⇌ Phosphate + 6-O-phosphonato-beta-D-fructofuranose in the cytosol. D-fructose 1,6-diphosphatase (EC 3.1.3.11), encoded by pdn:HMPREF9137_1030.
- Dihydrolipoamide-E + NAD ⇌ Enzyme N6-(lipoyl)lysine + NADH + H+ in the cytosol. Enzyme N6-(Dihydrolipoyl)Lysine:Nad+ Oxidoreductase; Dihydrolipoyl Dehydrogenase (EC 1.8.1.4), encoded by pdn:HMPREF9137_2189.

Genes: pdn:HMPREF9137_1277, rch:RUM_09930, pdn:HMPREF9137_0471, pdn:HMPREF9137_1475, pdn:HMPREF9137_0543, pdn:HMPREF9137_1524, pdn:HMPREF9137_1431, pdn:HMPREF9137_1430, pdn:HMPREF9137_0542, ccoh:SAMEA4530647_2228, pje:CRM71_12930, pdn:HMPREF9137_0769, pdn:HMPREF9137_1347, myl:C3E77_01360, pdn:HMPREF9137_2344, pdn:HMPREF9137_0052, pdn:HMPREF9137_1884, pdn:HMPREF9137_1652, pdn:HMPREF9137_1999, salx:SALLE_v1c03860, pdn:HMPREF9137_2410, pdn:HMPREF9137_1011, lli:uc509_1501, pdn:HMPREF9137_1030, pdn:HMPREF9137_0096, pdn:HMPREF9137_2455, pdn:HMPREF9137_2189, pdn:HMPREF9137_0477, pdn:HMPREF9137_1698, peo:AS203_08950